AUG15_reduced_model_CF_ZeLa_P4_Bio144 (LewisLabUCSD/iCHO3K): GLYCEROLIPID METABOLISM
Organism: an organism or community that the file does not name
8 reactions and 20 genes.

1. 1-acylglycerol-3-phosphate O-acyltransferase 1 (AGPAT1)
   rtotal2coa c + lysophosphatidic acid → coenzyme a + phosphatidate(2-)  (cytosol)
   Genes: Agpat1 or Agpat2 or Agpat3 or Agpat4 or Agpat5 or Gpat4

2. phosphatidic acid phosphatase (PPAP)
   h2o + phosphatidate(2-) → phosphate + Diacylglycerol  (cytosol)
   Genes: Plpp3 or Plpp1 or Plpp2 or Plpp5

3. diacylglycerol acyltransferase (DGAT)
   Diacylglycerol + rtotal3coa c → coenzyme a + triglyceride  (cytosol)
   Genes: Dgat2 or Dgat1

4. Triacylglycerol Lipase (LPS)
   h2o + triglyceride → proton + Diacylglycerol + r total 3 position  (cytosol)
   Genes: Lpl or Pnpla3 or Pnpla2

5. dihydroxyacetone phosphate acyltransferase (DHAPA)
   dihydroxyacetone phosphate + rtotalcoa c → coenzyme a + Dihydroxyacetone phosphate acyl ester  (cytosol)
   Genes: Gnpat

6. Acylglycerol Lipase (LPS3)
   h2o + monoacylglycerol 2 → proton + glycerol + r total 2 position  (cytosol)
   Genes: Lipe

7. Glyceraldehyde oxidoreductase (NADP) (r0245)
   nicotinamide adenine dinucleotide phosphate + glycerol ⇌ proton + nicotinamide adenine dinucleotide phosphate - reduced + d-glyceraldehyde  (cytosol)
   Genes: Akr1a1 or Akr1b1 or Akr1b8

8. Triacylglycerol Lipase, extracellular (LPSe)
   h2o + triglyceride → proton + Diacylglycerol + r total 3 position  (extracellular space)
   Genes: Lpl or Lipe

Genes: Akr1a1, Akr1b1, Akr1b8, Agpat1, Agpat2, Agpat3, Agpat4, Agpat5, Gpat4, Dgat2, Dgat1, Gnpat, Lpl, Pnpla3, Pnpla2, Lipe, Plpp3, Plpp1, Plpp2, Plpp5